L-homoserine biosynthesis in an organism or community that the file does not name
Subsystem of ccme_p (ZOROLOLO/Chroococcidiopsis_GEM), a genome-scale metabolic model of an organism or community that the file does not name. It holds 4 reactions and 3 genes.

reaction | equation | compartment | EC | gene rule | PMID
rxn00337_c0: ATP:L-aspartate 4-phosphotransferase | ATP + L-Aspartate ⇌ ADP + 4-Phospho-L-aspartate | cytosol | 2.7.2.4 | NZ_CP083761_1_2497 | -
rxn01643_c0: L-Aspartate-4-semialdehyde:NADP+ oxidoreductase (phosphorylating) | Phosphate + NADP + L-Aspartate4-semialdehyde ⇌ H+ + NADPH + 4-Phospho-L-aspartate | cytosol | 1.2.1.11 | NZ_CP083761_1_1109 | -
rxn01301_c0: L-Homoserine:NAD+ oxidoreductase | H+ + NADH + L-Aspartate4-semialdehyde → NAD + L-Homoserine | cytosol | 1.1.1.3 | NZ_CP083761_1_799 | -
rxn01302_c0: L-Homoserine:NADP+ oxidoreductase | H+ + NADPH + L-Aspartate4-semialdehyde → NADP + L-Homoserine | cytosol | 1.1.1.3 | NZ_CP083761_1_799 | -